One subsystem of N_pharaonis (ankueken/network_reduction_by_balanced_complexes), a genome-scale metabolic model of an organism or community that the file does not name: 71 reactions.
The model file names no subsystems; reactions are grouped by the subsystem or pathway that their identifiers have in BiGG, VMH, KEGG or MetaCyc, so a group may be only a fragment of its pathway.

- H2O + ATP -> ADP + Phosphate + H+ in the intracellular. ATP phosphohydrolase (protein-secreting), no gene assigned.
- ATP + GDP -> ADP + GTP in the intracellular. ATP:nucleoside-diphosphate phosphatransferase, no gene assigned.
- trdrd + GDP -> H2O + trdox + dGDP in the intracellular. Ribonucleotide reductase: GDP, no gene assigned.
- ATP + dGDP -> ADP + dGTP in the intracellular. ATP:nucleoside-diphosphate phosphatransferase, no gene assigned.
- Pyruvate + dGTP -> dGDP + H+ + Phosphoenolpyruvate in the intracellular. dATP:pyruvate O2-phosphotransferase, no gene assigned.
- ADP + dGDP -> ATP + dGMP in the intracellular. ATP:(d)GMP phosphotransferase, no gene assigned.
- ATP + dGMP -> ADP + dGDP in the intracellular. ATP:(d)GMP phosphotransferase, no gene assigned.
- H2O + dGMP -> Phosphate + Deoxyguanosine in the intracellular. 2'-Deoxyguanosine 5'-monophosphate phosphohydrolase, no gene assigned.
- Phosphate + Deoxyguanosine -> Guanine + deoxyribose-1-phosphate in the intracellular. Deoxyguanosine:orthophosphate ribosyltransferase, no gene assigned.
- Guanine + H2O -> NH3 + XAN + H+ in the intracellular. Guanine aminohydrolase, no gene assigned.
- PRPP + XAN -> XMP + PPi + H+ in the intracellular. XMP:pyrophosphate phosphoribosyltransferase, no gene assigned.
- XMP + H2O + ATP + L-Glutamine -> PPi + L-Glutamate + AMP + GMP + 2 H+ in the intracellular. Xanthosine-5'-phosphate:L-glutamine amido-ligase (AMP-forming), no gene assigned.
- ATP + GMP -> ADP + GDP in the intracellular. ATP:(d)GMP phosphotransferase, no gene assigned.
- H2O + GMP -> Phosphate + Guanosine in the intracellular. Guanosine 5'-monophosphate phosphohydrolase, no gene assigned.
- Phosphate + Guanosine -> Guanine + Ribose 1-phosphate in the intracellular. guanosine:orthophosphate ribosyltransferase, no gene assigned.
- PRPP + Guanine -> PPi + GMP + H+ in the intracellular. GMP:pyrophosphate phosphoribosyltransferase, no gene assigned.
- NADPH + GMP -> IMP + NH3 + NADP in the intracellular. NADH:guanosine-5'-phosphate oxidoreductase(deaminating), no gene assigned.
- IMP + L-Aspartate + GTP -> Adenylosuccinate + Phosphate + GDP + H+ in the intracellular. IMP:L-aspartate ligase (GDP-forming), no gene assigned.
- Adenylosuccinate -> Fumarate + AMP in the intracellular. N6-(1,2-Dicarboxyethyl)AMP AMP-lyase, no gene assigned.
- Fumarate + AMP -> Adenylosuccinate in the intracellular. N6-(1,2-Dicarboxyethyl)AMP AMP-lyase, no gene assigned.
- Fumarate + AICAR -> SAICAR in the intracellular. 1-(5'-Phosphoribosyl)-5-amino-4-(N-succinocarboxamide)-imidazole, no gene assigned.
- SAICAR -> Fumarate + AICAR in the intracellular. 1-(5'-Phosphoribosyl)-5-amino-4-(N-succinocarboxamide)-imidazole, no gene assigned.
- 10-Formyltetrahydrofolate + AICAR -> Tetrahydrofolate + FAICAR in the intracellular. 10-Formyltetrahydrofolate:5'-phosphoribosyl-5-amino-4-, no gene assigned.
- Tetrahydrofolate + FAICAR -> 10-Formyltetrahydrofolate + AICAR in the intracellular. 10-Formyltetrahydrofolate:5'-phosphoribosyl-5-amino-4-, no gene assigned.
- 10-Formyltetrahydrofolate + GAR -> Tetrahydrofolate + N-Formyl-GAR in the intracellular. 10-Formyltetrahydrofolate:5'-phosphoribosylglycinamide, no gene assigned.
- Tetrahydrofolate + N-Formyl-GAR -> 10-Formyltetrahydrofolate + GAR in the intracellular. 10-Formyltetrahydrofolate:5'-phosphoribosylglycinamide, no gene assigned.
- GAR + ADP + Phosphate + H+ -> ATP + Glycine + 5-Phosphoribosylamine in the intracellular. 5-Phospho-D-ribosylamine:glycine ligase (ADP-forming), no gene assigned.
- ATP + Glycine + 5-Phosphoribosylamine -> GAR + ADP + Phosphate + H+ in the intracellular. 5-Phospho-D-ribosylamine:glycine ligase (ADP-forming), no gene assigned.
- H2O + ATP + N-Formyl-GAR + L-Glutamine -> 5'-Phosphoribosylformylglycinamidine + ADP + Phosphate + L-Glutamate + 2 H+ in the intracellular. 5'-Phosphoribosylformylglycinamide:L-glutamine amido-ligase, no gene assigned.
- 5'-Phosphoribosylformylglycinamidine + ATP -> AIR + ADP + Phosphate + H+ in the intracellular. 2-(Formamido)-N1-(5-phosphoribosyl)acetamidine cyclo-ligase, no gene assigned.
- AIR + CO2 -> 5'-Phosphoribosyl-4-carboxy-5-aminoimidazole + H+ in the intracellular. 1-(5-Phospho-D-ribosyl)-5-amino-4-imidazolecarboxylate carboxy-lyase, no gene assigned.
- 5'-Phosphoribosyl-4-carboxy-5-aminoimidazole + H+ -> AIR + CO2 in the intracellular. 1-(5-Phospho-D-ribosyl)-5-amino-4-imidazolecarboxylate carboxy-lyase, no gene assigned.
- ATP + 5'-Phosphoribosyl-4-carboxy-5-aminoimidazole + L-Aspartate -> ADP + Phosphate + SAICAR + H+ in the intracellular. 1-(5-Phosphoribosyl)-5-amino-4-carboxyimidazole:L-aspartate ligase, no gene assigned.
- ADP + Phosphate + SAICAR + H+ -> ATP + 5'-Phosphoribosyl-4-carboxy-5-aminoimidazole + L-Aspartate in the intracellular. 1-(5-Phosphoribosyl)-5-amino-4-carboxyimidazole:L-aspartate ligase, no gene assigned.
- FAICAR -> IMP + H2O + H+ in the intracellular. IMP 1,2-hydrolase (decyclizing), no gene assigned.
- IMP + H2O + H+ -> FAICAR in the intracellular. IMP 1,2-hydrolase (decyclizing), no gene assigned.
- IMP + H2O -> Phosphate + Inosine in the intracellular. Inosine 5'-monophosphate phosphohydrolase, no gene assigned.
- Phosphate + Inosine -> Ribose 1-phosphate + HYXN in the intracellular. inosine:orthophosphate ribosyltransferase, no gene assigned.
- Ribose 1-phosphate + HYXN -> Phosphate + Inosine in the intracellular. inosine:orthophosphate ribosyltransferase, no gene assigned.
- Ribose 1-phosphate + Adenine -> Adenosine + Phosphate in the intracellular. Adenosine:orthophosphate ribosyltransferase, no gene assigned.
- Adenosine + Phosphate -> Ribose 1-phosphate + Adenine in the intracellular. Adenosine:orthophosphate ribosyltransferase, no gene assigned.
- H2O + Adenine -> NH3 + H+ + HYXN in the intracellular. Adenine aminohydrolase, no gene assigned.
- PRPP + Adenine -> PPi + AMP + H+ in the intracellular. AMP:pyrophosphate phosphoribosyltransferase, no gene assigned.
- deoxyribose-1-phosphate + Adenine -> Phosphate + Deoxyadenosine in the intracellular. Deoxyadenosine:orthophosphate ribosyltransferase, no gene assigned.
- Phosphate + Deoxyadenosine -> deoxyribose-1-phosphate + Adenine in the intracellular. Deoxyadenosine:orthophosphate ribosyltransferase, no gene assigned.
- Guanine + deoxyribose-1-phosphate -> Phosphate + Deoxyguanosine in the intracellular. Deoxyguanosine:orthophosphate ribosyltransferase, no gene assigned.
- Guanine + Ribose 1-phosphate -> Phosphate + Guanosine in the intracellular. guanosine:orthophosphate ribosyltransferase, no gene assigned.
- IMP + H2O + NAD -> XMP + NADH + H+ in the intracellular. IMP:NAD+ oxidoreductase, no gene assigned.
- XMP + H2O -> Ribose 1-phosphate + XAN in the intracellular. Xanthosine 5'-phosphate phosphohydrolase, no gene assigned.
- IMP + NH3 + NADP -> NADPH + GMP in the intracellular. NADH:guanosine-5'-phosphate oxidoreductase(deaminating), no gene assigned.
- ADP + dGTP -> ATP + dGDP in the intracellular. ATP:nucleoside-diphosphate phosphatransferase, no gene assigned.
- ADP + trdrd -> dADP + H2O + trdox in the intracellular. Ribonucleotide reductase: ADP, no gene assigned.
- dADP + ATP -> dATP + ADP in the intracellular. ATP:nucleoside-diphosphate phosphatransferase, no gene assigned.
- dATP + Pyruvate -> dADP + H+ + Phosphoenolpyruvate in the intracellular. dATP:pyruvate O2-phosphotransferase, no gene assigned.
- dADP + ADP -> ATP + dAMP in the intracellular. ATP:AMP phosphotransferase, no gene assigned.
- H2O + dAMP -> Phosphate + Deoxyadenosine in the intracellular. 2'-Deoxyadenosine 5'-monophosphate phosphohydrolase, no gene assigned.
- ATP + dAMP -> dADP + ADP in the intracellular. ATP:AMP phosphotransferase, no gene assigned.
- dATP + ADP -> dADP + ATP in the intracellular. ATP:nucleoside-diphosphate phosphatransferase, no gene assigned.
- H2O + AMP -> Adenosine + Phosphate in the intracellular. Adenosine 5'-monophosphate phosphohydrolase, no gene assigned.
- -> ATP + ADP in the intracellular. R00124_f, no gene assigned.
- ATP + AMP -> 2 ADP in the intracellular. ATP:AMP phosphotransferase, no gene assigned.
- ADP + H+ + Carbamoylphosphate -> CO2 + NH3 + ATP in the intracellular. ATP:carbamate phosphotransferase, no gene assigned.
- PRPP + H2O + L-Glutamine -> PPi + L-Glutamate + 2 H+ + 5-Phosphoribosylamine in the intracellular. 5-Phosphoribosylamine:pyrophosphate phosphoribosyltransferase, no gene assigned.
- GTP + Pyruvate -> GDP + H+ + Phosphoenolpyruvate in the intracellular. GTP:pyruvate O2-phosphotransferase, no gene assigned.
- ADP + GDP -> ATP + GMP in the intracellular. ATP:(d)GMP phosphotransferase, no gene assigned.
- ADP + GTP -> ATP + GDP in the intracellular. ATP:nucleoside-diphosphate phosphatransferase, no gene assigned.
- ATP + ADP -> in the intracellular. R00124_b, no gene assigned.
- 2 ADP -> ATP + AMP in the intracellular. ATP:AMP phosphotransferase, no gene assigned.
- ATP + Sulfate -> APS + PPi in the intracellular. ATP:sulfate adenylyltransferase, no gene assigned.
- APS + ATP -> ADP + 3-phosphoadenylylsulfate + H+ in the intracellular. ATP:adenylylsulfate 3'-phosphotransferase, no gene assigned.
- APS + PPi -> ATP + Sulfate in the intracellular. ATP:sulfate adenylyltransferase, no gene assigned.

Subsystem: Purine metabolism